Folate Metabolism in Pseudomonas putida KT2440
Subsystem of PPU_AU1 (Devlin-Moyer/macaw), a genome-scale metabolic model of Pseudomonas putida KT2440. It holds 6 reactions and 8 genes.
The model file names no subsystems; reactions are grouped by the subsystem or pathway that their identifiers have in BiGG, VMH, KEGG or MetaCyc, so a group may be only a fragment of its pathway.

1. 2-amino-4-hydroxy-6-hydroxymethyldihydropteridine diphosphokinase (HPPK)
   2 Amino 4 hydroxy 6 hydroxymethyl 7 8 dihydropteridine + ATP → 2 Amino 4 hydroxy 6 hydroxymethyl 7 8 dihydropteridine diphosphate + H+ + AMP  (cytoplasm)
   Genes: PP_4698

2. Dihydropteroate synthase (FOLD3), EC 2.5.1.15
   2 Amino 4 hydroxy 6 hydroxymethyl 7 8 dihydropteridine diphosphate + 4-Aminobenzoate → Diphosphate + Dihydropteroate  (cytoplasm)
   Genes: PP_4717

3. 5 10 methylenetetrahydrofolatereductase  NADPH (MTHFR3), EC 1.5.1.20
   5,10-Methylenetetrahydrofolate + NADPH + 2 H+ → NADP+ + 5-Methyltetrahydrofolate  (cytoplasm)
   Genes: PP_4977

4. Methylenetetrahydrofolate dehydrogenase (NADP) (MTHFD), EC 1.5.1.5
   5,10-Methylenetetrahydrofolate + NADP+ ⇌ NADPH + 5,10-Methenyltetrahydrofolate  (cytoplasm)
   Genes: PP_2265 or PP_1945

5. Methenyltetrahydrofolate cyclohydrolase (MTHFC), EC 1.5.1.15, 3.5.4.9
   H2O + 5,10-Methenyltetrahydrofolate ⇌ H+ + 10-Formyltetrahydrofolate  (cytoplasm)
   Genes: PP_2265 or PP_1945

6. Formyltetrahydrofolate deformylase (FTHFD), EC 3.5.1.10
   H2O + 10-Formyltetrahydrofolate → H+ + Formate + 5,6,7,8-Tetrahydrofolate  (cytoplasm)
   Genes: PP_1943 or PP_0327 or PP_1367